Valine, leucine and isoleucine degradation in an organism or community that the file does not name
Subsystem of M1_S149.asm1 (Gibbons-Lab/2023_cdiff_venturelli), a genome-scale metabolic model of an organism or community that the file does not name. It holds 3 reactions and 4 genes.
The model file names no subsystems; reactions are grouped by the subsystem or pathway that their identifiers have in BiGG, VMH, KEGG or MetaCyc, so a group may be only a fragment of its pathway.

1. 2 Methylprop 2 enoyl CoA  2 Methylbut 2 enoyl CoA (ECOAH9ir), EC 4.2.1.17
   Trans-2-Methylbut-2-enoyl-CoA + H2O → (S)-3-Hydroxy-2-methylbutyryl-CoA  (cytosol)
   Genes: M1_S149_k141_124_74

2. 3 hydroxyacyl CoA dehydrogenase  2 Methylacetoacetyl CoA (HACD9), EC 1.1.1.178, 1.1.1.35
   (S)-3-Hydroxy-2-methylbutyryl-CoA + NAD+ ⇌ 2-Methyl-3-acetoacetyl-CoA + H+ + NADH  (cytosol)
   Genes: M1_S149_k141_25_92

3. 2-Methylacetyl-CoA thiolase (MACCOAT), EC 2.3.1.16, 2.3.1.9
   2-Methyl-3-acetoacetyl-CoA + CoA → Acetyl-CoA + Propanoyl-CoA  (cytosol)
   Genes: M1_S149_k141_109_27 or M1_S149_k141_28_45

Genes: M1_S149_k141_124_74, M1_S149_k141_25_92, M1_S149_k141_109_27, M1_S149_k141_28_45